Cardiolipin Biosynthesis CL(10:0/18:1(9Z)/20:1(13Z)/22:0) (SMP0004999, PW005797)

Organism: Saccharomyces cerevisiae
Category: Metabolite Pathway / Metabolic

Description
The biosynthesis of cardiolipin (CL) begins in the endoplasmic reticulum. Glycerone phosphate interacts with an NADPH resulting in the release of NADP and glycerol 3-phosphate. Glycerol 3-phosphate reacts with glycerol-3-phosphate O-acyltransferase resulting in the release of 1-acyl-sn-glycerol 3-phosphate (lysophosphatidic acid or LysoPA). The resulting compound reacts with an acyl-CoA via lysophosphatidate acyltransferase, resulting in the release of a phosphatidic acid (PA or 1,2-diacyl-sn-glycerol 3-phosphate). Phosphatidic acid is transported to the mitochondrial outer membrane. Once in, it gets transported into the mitochondrial inner membrane. The phosphatidic acid reacts with cytidine triphosphate through a phosphatidate cytidyltransferase resulting in the release of a CDP-diacylglycerol (CDP-DG). The resulting compound reacts with a glycerol 3-phosphate through a CDP-diacylglycerol-glycerol-3-phosphate 3-phosphatidyltransferase resulting in the release of cytidine monophosphate and phosphatidylglycerophosphate (PGP). PGP reacts with phosphatidylglycerophosphatase GEP4 resulting in the release of phosphatidylglycerol (PG). PG reacts with a CDP-DG through a cardiolipin synthase resulting in the release of CL and cytidine monophosphate. Cardiolipin remodelling begins with the removal of an acyl chain to form 1-monolysocardiolipin (1-MLCL) via the lipase Cld1p. This is followed by the enzyme Taz1p transferring an acyl chain from a phospholipid (e.g. phosphatidylcholine) to reform cardiolipin.

Reactions and transport
1. Hydrogen Ion + Glycerone phosphate + NADPH => NADP + Glycerol 3-phosphate
2. (2E)-Hexadecenoyl-CoA + Glycerol 3-phosphate => Coenzyme A + 1-palmitoylglycerol 3-phosphate; catalyst: Glycerol-3-phosphate O-acyltransferase (GPT2, SCT1)
3. Palmityl-CoA + 1-palmitoylglycerol 3-phosphate => Coenzyme A + PA(10:0/18:1(9Z)); catalyst: oleoyl-CoA: lysophosphatidate acyltransferase (LOA1, ALE1, TGL4, SLC1, TGL5)
4. Transport: PA(10:0/18:1(9Z)) [Mitochondrial Outer Membrane] => PA(10:0/18:1(9Z)) [Inner Membrane]; transporter: Ups1/Mdm35p heterodimer (UPS1, MDM35)
5. Transport: PA(10:0/18:1(9Z)) [Endoplasmic Reticulum] => PA(10:0/18:1(9Z)) [Mitochondrial Outer Membrane]; transporter: ERMES COMPLEX (MMM1, MDM12, MDM10, MDM34)
6. Cytidine triphosphate + Hydrogen Ion + PA(10:0/18:1(9Z)) => CDP-DG(10:0/18:1(9Z)) + Pyrophosphate; catalyst: Phosphatidate cytidylyltransferase (CDS1, TAM41); EC 2.7.7.41
7. CDP-DG(10:0/18:1(9Z)) + Glycerol 3-phosphate => Cytidine monophosphate + PGP(16:0/16:0) + Hydrogen Ion; catalyst: CDP-diacylglycerol--glycerol-3-phosphate 3-phosphatidyltransferase (PGS1); EC 2.7.8.5
8. Water + PGP(16:0/16:0) => PG(16:0/16:0) + Phosphate; catalyst: Phosphatidylglycerophosphatase GEP4, mitochondrial (GEP4); EC 3.1.3.27
9. PG(16:0/16:0) + CDP-DG(20:1(13Z)/22:0) => Cytidine monophosphate + Hydrogen Ion + CL(10:0/18:1(9Z)/20:1(13Z)/22:0); catalyst: Cardiolipin synthase (CMP-forming) (CRD1); EC 2.7.8.41
10. CL(10:0/18:1(9Z)/20:1(13Z)/22:0) => CL(10:0/18:1(9Z)/20:1(13Z)/22:0) (the change is not specified)
11. CL(10:0/18:1(9Z)/20:1(13Z)/22:0) => 1-MLCL(0:0/16:0/16:0/16:0); catalyst: lipase Cldp1 (CENPK1137D_3078)
12. 1-MLCL(0:0/16:0/16:0/16:0) => 2-MLCL(16:0/16:0/16:0/0:0)
13. 2-MLCL(16:0/16:0/16:0/0:0) => 2-MLCL(16:0/16:0/16:0/0:0) (the change is not specified)
14. 2-MLCL(16:0/16:0/16:0/0:0) => CL(10:0/18:1(9Z)/20:1(13Z)/22:0); catalyst: transacylase Taz1p (CENPK1137D_1833)

Proteins
Glycerol-3-phosphate O-acyltransferase 2 (GPT2, P36148); Glycerol-3-phosphate O-acyltransferase 1 (SCT1, P32784); acyl-CoA:lyso-phospholipid acyltransferase (ALE1, Q08548); Probable 1-acyl-sn-glycerol-3-phosphate acyltransferase (SLC1, P33333); Lipase 4 (TGL4, P36165); Lysophosphatidic acid:oleoyl-CoA acyltransferase 1 (LOA1, Q06508); Lipase 5 (TGL5, Q12043); CDP-diacylglycerol--glycerol-3-phosphate 3-phosphatidyltransferase (PGS1, P25578); Phosphatidate cytidylyltransferase, mitochondrial (TAM41, P53230); Phosphatidylglycerophosphatase GEP4, mitochondrial (GEP4, P38812); Protein UPS1, mitochondrial (UPS1, Q05776); Mitochondrial distribution and morphology protein 34 (MDM34, P53083); Phosphatidate cytidylyltransferase (CDS1, P38221); Mitochondrial distribution and morphology protein 35 (MDM35, O60200); Maintenance of mitochondrial morphology protein 1 (MMM1, P41800); Mitochondrial distribution and morphology protein 10 (MDM10, P18409); Mitochondrial distribution and morphology protein 12 (MDM12, Q92328); Cardiolipin synthase (CMP-forming) (CRD1, Q07560); lipase Cldp1 (CENPK1137D_3078, N1P9W4); transacylase Taz1p (CENPK1137D_1833, N1NWI7)

Metabolites
(2E)-Hexadecenoyl-CoA; 1-MLCL(0:0/16:0/16:0/16:0); 1-palmitoylglycerol 3-phosphate; 2-MLCL(16:0/16:0/16:0/0:0); CDP-DG(10:0/18:1(9Z)); CDP-DG(20:1(13Z)/22:0); CL(10:0/18:1(9Z)/20:1(13Z)/22:0); Coenzyme A; Cytidine monophosphate; Cytidine triphosphate; Glycerol 3-phosphate; Glycerone phosphate; Hydrogen Ion; NADP; NADPH; PA(10:0/18:1(9Z)); PG(16:0/16:0); PGP(16:0/16:0); Palmityl-CoA; Phosphate; Pyrophosphate; Water

References
PMID 8196651, PMID 7961476, PMID 15210723, PMID 7476212, PMID 8789261, PMID 9169874, PMID 11544256, PMID 8196765, PMID 24374639, PMID 7608137, PMID 1332308, PMID 8972579, PMID 8203164